One subsystem of KBase model GCF_000014045.1, a genome-scale metabolic model of Roseobacter denitrificans OCh 114: 9 reactions and 6 genes.
The model file names no subsystems; reactions are grouped by the subsystem or pathway that their identifiers have in BiGG, VMH, KEGG or MetaCyc, so a group may be only a fragment of its pathway.

1. rxn03012, EC 3.5.99.-
   L-2-Amino-6-oxopimelate → H2O + H+ + tetrahydrodipicolinate  (cytosol)

2. N6-(L-1,3-Dicarboxypropyl)-L-lysine:NAD+ oxidoreductase (L-lysine-forming), EC 1.5.1.7
   H2O + NAD + Saccharopine ⇌ NADH + 2-Oxoglutarate + L-Lysine + H+  (cytosol)
   Genes: RD1_RS03210

3. Succinyl-CoA:2,3,4,5-tetrahydropyridine-2,6-dicarboxylate N-succinyltransferase, EC 2.3.1.117
   CoA + N-Succinyl-L-2-amino-6-oxopimelate → H2O + Succinyl-CoA + tetrahydrodipicolinate  (cytosol)
   Genes: RD1_RS00865

4. N-Succinyl-LL-2,6-diaminoheptanedioate amidohydrolase, EC 3.5.1.18
   H2O + N-Succinyl-L-2,6-diaminopimelate ⇌ Succinate + LL-2,6-Diaminopimelate  (cytosol)
   Genes: RD1_RS00850

5. LL-2,6-Diaminoheptanedioate 2-epimerase, EC 5.1.1.7
   LL-2,6-Diaminopimelate ⇌ meso-2,6-Diaminopimelate  (cytosol)
   Genes: RD1_RS03755

6. UDP-N-acetylmuramoyl-L-alanyl-D-glutamate:(L)-meso-2,6-diaminoheptanedioate gamma-ligase (ADP-forming), EC 6.3.2.13
   ATP + meso-2,6-Diaminopimelate + UDP-N-acetylmuramoyl-L-alanyl-D-glutamate → ADP + Phosphate + H+ + UDP-N-acetylmuramoyl-L-alanyl-D-gamma-glutamyl-meso-2-6-diaminopimelate  (cytosol)
   Genes: RD1_RS15445

7. UDP-N-acetylmuramoyl-L-alanyl-D-glutamyl-meso-2,6-diaminoheptanedioate:D-alanyl-D-alanine ligase(ADP-forming), EC 6.3.2.10, 6.3.2.15
   ATP + Ala-Ala + UDP-N-acetylmuramoyl-L-alanyl-D-gamma-glutamyl-meso-2-6-diaminopimelate → ADP + Phosphate + H+ + UDP-N-acetylmuramoyl-L-alanyl-D-glutamyl-6-carboxy-L-lysyl-D-alanyl- D-alanine  (cytosol)

8. meso-2,6-diaminoheptanedioate carboxy-lyase (L-lysine-forming), EC 4.1.1.20
   H+ + meso-2,6-Diaminopimelate → CO2 + L-Lysine  (cytosol)
   Genes: RD1_RS07360

9. 2,3,4,5-Tetrahydrodipicolinate:NADP+ oxidoreductase, EC 1.3.1.26
   NADPH + H+ + Dihydrodipicolinate → NADP + tetrahydrodipicolinate  (cytosol)

Subsystem: Lysine biosynthesis